Heavy Metal Tolerance in an organism or community that the file does not name
Subsystem of SRR9205931.asm1 (Gibbons-Lab/2021_microbiome_course_data), a genome-scale metabolic model of an organism or community that the file does not name. It holds 4 reactions and 2 genes.
The model file names no subsystems; reactions are grouped by the subsystem or pathway that their identifiers have in BiGG, VMH, KEGG or MetaCyc, so a group may be only a fragment of its pathway.

reaction | equation | compartment | EC | gene rule | PMID
Cadmium  Cd2  transport out via proton antiport  cytosolexternal | Cadmium [cytosol] + H+ [periplasm] -> Cadmium [extracellular space] + H+ [cytosol] | several | - | k141_17_20 and k141_17_21 | -
Cadmium  Cd2  transport out via proton antiport  periplasmexternal | Cadmium [periplasm] + H+ [periplasm] -> Cadmium [extracellular space] + H+ [cytosol] | several | - | k141_17_20 and k141_17_21 | -
Zinc  Zn2  transport out via proton antiport  cytosolexternal | H+ [periplasm] + Zinc [cytosol] -> H+ [cytosol] + Zinc [extracellular space] | several | - | k141_17_20 and k141_17_21 | -
Zinc  Zn2  transport out via proton antiport  periplasmexternal | H+ [periplasm] + Zinc [periplasm] -> H+ [cytosol] + Zinc [extracellular space] | several | - | k141_17_20 and k141_17_21 | -

Genes: k141_17_20, k141_17_21